One subsystem of AGORA 1.03 Providencia alcalifaciens DSM 30120, a genome-scale metabolic model of Providencia alcalifaciens DSM 30120: 18 reactions and 7 genes.

reaction | equation | compartment | EC | gene rule | PMID
Hydrolysis of L-alanyl-L-aspartate | L-alanyl-L-aspartate + H2O <-> L-alanine + L-aspartate(1-) | cytosol | - | 520999.6.peg.1036 or 520999.6.peg.1036 or 520999.6.peg.1311 or (520999.6.peg.1322 and 520999.6.peg.2254) or 520999.6.peg.1521 or 520999.6.peg.400 or 520999.6.peg.780 | -
Hydrolysis of L-alanyl-L-glutamine | L-alanyl-L-glutamine + H2O <-> L-alanine + L-glutamine | cytosol | - | 520999.6.peg.1036 or 520999.6.peg.1036 or 520999.6.peg.1311 or (520999.6.peg.1322 and 520999.6.peg.2254) or 520999.6.peg.1521 or 520999.6.peg.400 or 520999.6.peg.780 | -
Hydrolysis of L-alanyl-L-glutamate | L-alanyl-L-glutamate + H2O <-> L-alanine + L-glutamate(1-) | cytosol | - | 520999.6.peg.1036 or 520999.6.peg.1036 or 520999.6.peg.1311 or (520999.6.peg.1322 and 520999.6.peg.2254) or 520999.6.peg.1521 or 520999.6.peg.400 or 520999.6.peg.780 | -
Hydrolysis of L-alanylglycine | L-alanylglycine + H2O <-> L-alanine + Glycine | cytosol | - | 520999.6.peg.1036 or 520999.6.peg.1036 or 520999.6.peg.1311 or (520999.6.peg.1322 and 520999.6.peg.2254) or 520999.6.peg.1521 or 520999.6.peg.400 or 520999.6.peg.780 | -
Hydrolysis of L-alanyl-L-histidine | L-alanyl-L-histidine + H2O <-> L-alanine + L-histidine | cytosol | - | 520999.6.peg.1036 or 520999.6.peg.1036 or 520999.6.peg.1311 or (520999.6.peg.1322 and 520999.6.peg.2254) or 520999.6.peg.1521 or 520999.6.peg.400 or 520999.6.peg.780 | -
Hydrolysis of L-alanyl-L-leucine | L-alanyl-L-leucine + H2O <-> L-alanine + L-leucine | cytosol | - | 520999.6.peg.1036 or 520999.6.peg.1036 or 520999.6.peg.1311 or (520999.6.peg.1322 and 520999.6.peg.2254) or 520999.6.peg.1521 or 520999.6.peg.400 or 520999.6.peg.780 | -
Hydrolysis of L-alanyl-L-threonine | L-alanyl-L-threonine + H2O <-> L-alanine + L-threonine | cytosol | - | 520999.6.peg.1036 or 520999.6.peg.1036 or 520999.6.peg.1311 or (520999.6.peg.1322 and 520999.6.peg.2254) or 520999.6.peg.1521 or 520999.6.peg.400 or 520999.6.peg.780 | -
Hydrolysis of L-methionyl-L-alanine | H2O + L-methionyl-L-alanine <-> L-alanine + L-methionine | cytosol | - | 520999.6.peg.1036 or 520999.6.peg.1036 or 520999.6.peg.1311 or (520999.6.peg.1322 and 520999.6.peg.2254) or 520999.6.peg.1521 or 520999.6.peg.400 or 520999.6.peg.780 | -
Hydrolysis of Glycyl-L-methionine | Glycyl-L-methionine + H2O <-> Glycine + L-methionine | cytosol | - | 520999.6.peg.1036 or 520999.6.peg.1036 or 520999.6.peg.1311 or (520999.6.peg.1322 and 520999.6.peg.2254) or 520999.6.peg.1521 or 520999.6.peg.400 or 520999.6.peg.780 | -
Hydrolysis of Glycyl-L-asparagine | Glycyl-L-asparagine + H2O <-> L-asparagine + Glycine | cytosol | - | 520999.6.peg.1036 or 520999.6.peg.1036 or 520999.6.peg.1311 or (520999.6.peg.1322 and 520999.6.peg.2254) or 520999.6.peg.1521 or 520999.6.peg.400 or 520999.6.peg.780 | -
Hydrolysis of Glycyl-L-aspartate | Glycyl-L-aspartate + H2O <-> L-aspartate(1-) + Glycine | cytosol | - | 520999.6.peg.1036 or 520999.6.peg.1036 or 520999.6.peg.1311 or (520999.6.peg.1322 and 520999.6.peg.2254) or 520999.6.peg.1521 or 520999.6.peg.400 or 520999.6.peg.780 | -
Hydrolysis of Glycyl-L-glutamine | Glycyl-L-glutamine + H2O <-> L-glutamine + Glycine | cytosol | - | 520999.6.peg.1036 or 520999.6.peg.1036 or 520999.6.peg.1311 or (520999.6.peg.1322 and 520999.6.peg.2254) or 520999.6.peg.1521 or 520999.6.peg.400 or 520999.6.peg.780 | -
Hydrolysis of Glycyl-L-glutamate | Glycyl-L-glutamate + H2O <-> L-glutamate(1-) + Glycine | cytosol | - | 520999.6.peg.1036 or 520999.6.peg.1036 or 520999.6.peg.1311 or (520999.6.peg.1322 and 520999.6.peg.2254) or 520999.6.peg.1521 or 520999.6.peg.400 or 520999.6.peg.780 | -
Hydrolysis of Glycylleucine | Glycylleucine + H2O <-> Glycine + L-leucine | cytosol | 3.4.11.2 | 520999.6.peg.1036 or 520999.6.peg.1036 or 520999.6.peg.1311 or (520999.6.peg.1322 and 520999.6.peg.2254) or 520999.6.peg.1521 or 520999.6.peg.400 or 520999.6.peg.780 | -
Hydrolysis of Glycylphenylalanine | Glycylphenylalanine + H2O <-> Glycine + L-phenylalanine | cytosol | 3.4.11.2, 3.4.13 | 520999.6.peg.1036 or 520999.6.peg.1036 or 520999.6.peg.1311 or (520999.6.peg.1322 and 520999.6.peg.2254) or 520999.6.peg.1521 or 520999.6.peg.400 or 520999.6.peg.780 | -
Hydrolysis of Prolylglycine | Glycylproline + H2O <-> Glycine + L-proline | cytosol | 3.4.13.18 | 520999.6.peg.1036 or 520999.6.peg.1036 or 520999.6.peg.1311 or (520999.6.peg.1322 and 520999.6.peg.2254) or 520999.6.peg.1521 or 520999.6.peg.400 or 520999.6.peg.780 | -
Hydrolysis of Glycyl-L-tyrosine | Glycyl-L-tyrosine + H2O <-> Glycine + L-tyrosine | cytosol | - | 520999.6.peg.1036 or 520999.6.peg.1036 or 520999.6.peg.1311 or (520999.6.peg.1322 and 520999.6.peg.2254) or 520999.6.peg.1521 or 520999.6.peg.400 or 520999.6.peg.780 | -
Gly-Cys aminopeptidase | Gly-Cys + H2O -> L-cysteine + Glycine | cytosol | - | 520999.6.peg.1036 or 520999.6.peg.1036 or 520999.6.peg.1311 or (520999.6.peg.1322 and 520999.6.peg.2254) or 520999.6.peg.1521 or 520999.6.peg.400 or 520999.6.peg.780 | -

Subsystem: Peptide metabolism